One subsystem of AGORA2 Streptococcus agalactiae LMG 15090, a genome-scale metabolic model of Streptococcus agalactiae LMG 15090, version 2.01: 464 reactions and 131 genes (part 3 of 3).

305. Sodium Proton Antiporter (H:Na Is 1:1)
   proton [extracellular space] + Sodium [cytosol] <-> proton [cytosol] + Sodium [extracellular space]
   Genes: (SAG0086_RS119225 or SAG0086_RS112775) or ((SAG0086_RS119225 or SAG0086_RS112775) and unknown gene)

306. Transport of Ammonium ion, EC 3.2.1.18
   Ammonium [extracellular space] <-> Ammonium [cytosol]

307. Glucuronate transport in via proton symport Nisoldipine (M5) Glucuronide
   proton [extracellular space] + Nisoldipine (M5) Glucuronide [extracellular space] -> proton [cytosol] + Nisoldipine (M5) Glucuronide [cytosol]

308. beta-glucuronidase reaction product export Nisoldipine (M5)
   Nisoldipine (M5) [cytosol] -> Nisoldipine (M5) [extracellular space]

309. Glucuronate transport in via proton symport Norverapamil Glucuronide
   proton [extracellular space] + Norverapamil Glucuronide [extracellular space] -> proton [cytosol] + Norverapamil Glucuronide [cytosol]

310. beta-glucuronidase reaction product export Norverapamil
   Norverapamil [cytosol] -> Norverapamil [extracellular space]

311. Glucuronate transport in via proton symport N-Hydroxylated Phenacetin Glucuronide
   N-Hydroxylated Phenacetin Glucuronide [extracellular space] + proton [extracellular space] -> N-Hydroxylated Phenacetin Glucuronide [cytosol] + proton [cytosol]

312. beta-glucuronidase reaction product export N-Hydroxylated Phenacetin
   N-Hydroxylated Phenacetin [cytosol] -> N-Hydroxylated Phenacetin [extracellular space]

313. O2 transport in via diffusion
   O2 [extracellular space] -> O2 [cytosol]

314. Glucuronate transport in via proton symport O-Desmethylepigalantamine Glucuronide
   proton [extracellular space] + O-Desmethylepigalantamine Glucuronide [extracellular space] -> proton [cytosol] + O-Desmethylepigalantamine Glucuronide [cytosol]

315. beta-glucuronidase reaction product export O-Desmethylepigalantamine
   O-Desmethylepigalantamine [cytosol] -> O-Desmethylepigalantamine [extracellular space]

316. Glucuronate transport in via proton symport O-Desmethylgalantamine Glucuronide
   proton [extracellular space] + O-Desmethylgalantamine Glucuronide [extracellular space] -> proton [cytosol] + O-Desmethylgalantamine Glucuronide [cytosol]

317. beta-glucuronidase reaction product export O-Desmethylgalantamine
   O-Desmethylgalantamine [cytosol] -> O-Desmethylgalantamine [extracellular space]

318. Glucuronate transport in via proton symport Etravarine Monohydroxylated Glucuronide (M7)
   proton [extracellular space] + Etravarine Monohydroxylated Glucuronide (M7) [extracellular space] -> proton [cytosol] + Etravarine Monohydroxylated Glucuronide (M7) [cytosol]

319. beta-glucuronidase reaction product export Etravarine Monohydroxylated (M1  M2  M3)
   Etravarine Monohydroxylated (M1, M2, M3) [cytosol] -> Etravarine Monohydroxylated (M1, M2, M3) [extracellular space]

320. Glucuronate transport in via proton symport Phenobarbital O-Glucuronide
   proton [extracellular space] + Phenobarbital O-Glucuronide [extracellular space] -> proton [cytosol] + Phenobarbital O-Glucuronide [cytosol]

321. beta-glucuronidase reaction product export P-Hydroxyphenobarbital
   P-Hydroxyphenobarbital [cytosol] -> P-Hydroxyphenobarbital [extracellular space]

322. L-phenylalanine reversible transport via proton symport
   proton [extracellular space] + L-phenylalanine [extracellular space] <-> proton [cytosol] + L-phenylalanine [cytosol]

323. Glucuronate transport in via proton symport 3-(3-Hydroxyphenyl)Propionate Glucuronide
   proton [extracellular space] + 3-(3-Hydroxyphenyl)Propionate Glucuronide [extracellular space] -> proton [cytosol] + 3-(3-Hydroxyphenyl)Propionate Glucuronide [cytosol]

324. beta-glucuronidase reaction product export 3-(3-hydroxyphenyl)propionate
   p-hydroxyphenylpropionic acid [cytosol] -> p-hydroxyphenylpropionic acid [extracellular space]

325. Glucuronate transport in via proton symport Phenacetin Glucuronide
   proton [extracellular space] + Phenacetin Glucuronide [extracellular space] -> proton [cytosol] + Phenacetin Glucuronide [cytosol]

326. phosphate transport via ABC system, EC 3.6.3.27
   ATP [cytosol] + Water [cytosol] + hydrogenphosphate [extracellular space] -> ADP [cytosol] + proton [cytosol] + 2 hydrogenphosphate [cytosol]
   Genes: (SAG0086_RS119555 or SAG0086_RS111770) and (SAG0086_RS119560 or SAG0086_RS111765) and (SAG0086_RS119550 or SAG0086_RS111775) and (SAG0086_RS119545 or SAG0086_RS111785 or SAG0086_RS111780)

327. Pantothenate transport via ECF transporter
   ATP [cytosol] + Water [cytosol] + (R)-Pantothenate [extracellular space] -> ADP [cytosol] + proton [cytosol] + hydrogenphosphate [cytosol] + (R)-Pantothenate [cytosol]

328. Glucuronate transport in via proton symport Probenecid Acyl Beta-D-Glucuronide
   proton [extracellular space] + Probenecid Acyl Beta-D-Glucuronide [extracellular space] -> proton [cytosol] + Probenecid Acyl Beta-D-Glucuronide [cytosol]

329. beta-glucuronidase reaction product export Probenecid
   Probenecid [cytosol] -> Probenecid [extracellular space]

330. Glucuronate transport in via proton symport Prontosil Glucuronide
   proton [extracellular space] + Prontosil Glucuronide [extracellular space] -> proton [cytosol] + Prontosil Glucuronide [cytosol]

331. beta-glucuronidase reaction product export Prontosil
   Prontosil [cytosol] -> Prontosil [extracellular space]

332. Glucuronate transport in via proton symport Propranolol Glucuronide
   proton [extracellular space] + Propranolol Glucuronide [extracellular space] -> proton [cytosol] + Propranolol Glucuronide [cytosol]

333. beta-glucuronidase reaction product export Propranolol
   Propranolol [cytosol] -> Propranolol [extracellular space]

334. L-proline transport via ABC system
   ATP [cytosol] + Water [cytosol] + L-proline [extracellular space] -> ADP [cytosol] + proton [cytosol] + hydrogenphosphate [cytosol] + L-proline [cytosol]
   Genes: SAG0086_RS114790 or SAG0086_RS0110760

335. Glucuronate transport in via proton symport Paroxetine Mii Glucuronide
   proton [extracellular space] + Paroxetine Mii Glucuronide [extracellular space] -> proton [cytosol] + Paroxetine Mii Glucuronide [cytosol]

336. beta-glucuronidase reaction product export Paroxetine Mii
   Paroxetine Mii [cytosol] -> Paroxetine Mii [extracellular space]

337. Glucuronate transport in via proton symport Paroxetine Mi Glucuronide
   proton [extracellular space] + Paroxetine Mi Glucuronide [extracellular space] -> proton [cytosol] + Paroxetine Mi Glucuronide [cytosol]

338. beta-glucuronidase reaction product export Paroxetine Mi
   Paroxetine Mi [cytosol] -> Paroxetine Mi [extracellular space]

339. Putrescine-ABC transport, EC 3.6.3.31
   ATP [cytosol] + Water [cytosol] + Putrescine [extracellular space] -> ADP [cytosol] + proton [cytosol] + hydrogenphosphate [cytosol] + Putrescine [cytosol]
   Genes: unknown genes and SAG0086_RS111250 and SAG0086_RS111240 and SAG0086_RS111235 and SAG0086_RS111245

340. Glucuronate transport in via proton symport pitavastatin-glucuronide
   proton [extracellular space] + pitavastatin-glucuronide [extracellular space] -> proton [cytosol] + pitavastatin-glucuronide [cytosol]

341. beta-glucuronidase reaction product export pitavastatin
   pitavastatin [cytosol] -> pitavastatin [extracellular space]

342. Glucuronate transport in via proton symport pravastatin glucuronide
   proton [extracellular space] + pravastatin glucuronide [extracellular space] -> proton [cytosol] + pravastatin glucuronide [cytosol]

343. beta-glucuronidase reaction product export pravastatin
   pravastatin [cytosol] -> pravastatin [extracellular space]

344. Ubiquinone-8 uptake via ABC transporter
   ATP [cytosol] + Water [cytosol] + Ubiquinone-8 [extracellular space] -> ADP [cytosol] + proton [cytosol] + hydrogenphosphate [cytosol] + Ubiquinone-8 [cytosol]

345. Glucuronate transport in via proton symport Lactam N-Glucuronide Of R406
   proton [extracellular space] + Lactam N-Glucuronide Of R406 [extracellular space] -> proton [cytosol] + Lactam N-Glucuronide Of R406 [cytosol]

346. beta-glucuronidase reaction product export R406
   R406 [cytosol] -> R406 [extracellular space]

347. Glucuronate transport in via proton symport Glucuronide R529
   proton [extracellular space] + Glucuronide R529 [extracellular space] -> proton [cytosol] + Glucuronide R529 [cytosol]

348. beta-glucuronidase reaction product export R529
   R529 [cytosol] -> R529 [extracellular space]

349. beta-glucuronidase reaction product export regorafenib
   Regorafenib [cytosol] -> Regorafenib [extracellular space]

350. Glucuronate transport in via proton symport Repaglinide Acyl-Beta-D-Glucuronide
   proton [extracellular space] + Repaglinide Acyl-Beta-D-Glucuronide [extracellular space] -> proton [cytosol] + Repaglinide Acyl-Beta-D-Glucuronide [cytosol]

351. beta-glucuronidase reaction product export Repaglinide
   Repaglinide [cytosol] -> Repaglinide [extracellular space]

352. riboflavin transport in via proton symport reversible
   proton [extracellular space] + Riboflavin [extracellular space] <-> proton [cytosol] + Riboflavin [cytosol]
   Genes: SAG0086_RS112210

353. Glucuronate transport in via proton symport SKF 104557 Carbamyl Glucuronide
   proton [extracellular space] + SKF 104557 Carbamyl Glucuronide [extracellular space] -> proton [cytosol] + SKF 104557 Carbamyl Glucuronide [cytosol]

354. beta-glucuronidase reaction product export SKF 104557  (N-Despropyl Ropinirole)
   SKF 104557 (N-Despropyl Ropinirole) [cytosol] -> SKF 104557 (N-Despropyl Ropinirole) [extracellular space]

355. Glucuronate transport in via proton symport SKF 96990 Glucuronide
   proton [extracellular space] + SKF 96990 Glucuronide [extracellular space] -> proton [cytosol] + SKF 96990 Glucuronide [cytosol]

356. beta-glucuronidase reaction product export SKF 96990
   SKF 96990 [cytosol] -> SKF 96990 [extracellular space]

357. Glucuronate transport in via proton symport SKF 89124 Glucuronide
   proton [extracellular space] + SKF 89124 Glucuronide [extracellular space] -> proton [cytosol] + SKF 89124 Glucuronide [cytosol]

358. beta-glucuronidase reaction product export Hydroxy Ropinirole
   Hydroxy Ropinirole [cytosol] -> Hydroxy Ropinirole [extracellular space]

359. Glucuronate transport in via proton symport rosuvastatin-glucuronide
   proton [extracellular space] + rosuvastatin-glucuronide [extracellular space] -> proton [cytosol] + rosuvastatin-glucuronide [cytosol]

360. beta-glucuronidase reaction product export rosuvastatin
   rosuvastatin [cytosol] -> rosuvastatin [extracellular space]

361. Glucuronate transport in via proton symport R-6-Hydroxywarfarin Glucuronate
   R-6-Hydroxywarfarin Glucuronate [extracellular space] + proton [extracellular space] -> R-6-Hydroxywarfarin Glucuronate [cytosol] + proton [cytosol]

362. beta-glucuronidase reaction product export R-6-Hydroxywarfarin
   R-6-Hydroxywarfarin [cytosol] -> R-6-Hydroxywarfarin [extracellular space]

363. Glucuronate transport in via proton symport R-7-Hydroxy Warfarin Glucuronate
   R-7-Hydroxy Warfarin Glucuronate [extracellular space] + proton [extracellular space] -> R-7-Hydroxy Warfarin Glucuronate [cytosol] + proton [cytosol]

364. beta-glucuronidase reaction product export R-7-Hydroxywarfarin
   R-7-Hydroxywarfarin [cytosol] -> R-7-Hydroxywarfarin [extracellular space]

365. Glucuronate transport in via proton symport R-8-Hydroxywarfarin Glucuronate
   R-8-Hydroxywarfarin Glucuronate [extracellular space] + proton [extracellular space] -> R-8-Hydroxywarfarin Glucuronate [cytosol] + proton [cytosol]

366. beta-glucuronidase reaction product export R-8-Hydroxywarfarin
   R-8-Hydroxywarfarin [cytosol] -> R-8-Hydroxywarfarin [extracellular space]

367. salicin transport via PEP:Pyr PTS
   Phosphoenolpyruvate [cytosol] + Salicin [extracellular space] -> Pyruvate [cytosol] + Salicin 6-phosphate [cytosol]
   Genes: (SAG0086_RS113560 or SAG0086_RS115805) and (SAG0086_RS115805 or SAG0086_RS113560) and SAG0086_RS113410 and (SAG0086_RS115805 or SAG0086_RS113560) and unknown gene

368. D sorbitol transport via PEPPyr PTS
   Phosphoenolpyruvate [cytosol] + D-glucitol [extracellular space] -> Pyruvate [cytosol] + D-Sorbitol 6-phosphate [cytosol]
   Genes: unknown genes and SAG0086_RS113410

369. beta-glucuronidase reaction product export Sb-611855 (Intermediate Of M3)
   Sb-611855 (Intermediate Of M3) [cytosol] -> Sb-611855 (Intermediate Of M3) [extracellular space]

370. beta-glucuronidase reaction product export Sb_Y (Intermediate Of M4)
   Sb_Y (Intermediate Of M4) [cytosol] -> Sb_Y (Intermediate Of M4) [extracellular space]

371. Glucuronate transport in via proton symport SCH 488128
   proton [extracellular space] + SCH 488128 [extracellular space] -> proton [cytosol] + SCH 488128 [cytosol]

372. Glucuronate transport in via proton symport SCH 57871 Glucuronide
   proton [extracellular space] + SCH 57871 Glucuronide [extracellular space] -> proton [cytosol] + SCH 57871 Glucuronide [cytosol]

373. beta-glucuronidase reaction product export SCH 57871
   SCH 57871 [cytosol] -> SCH 57871 [extracellular space]

374. L-serine reversible transport via proton symport
   proton [extracellular space] + L-serine [extracellular space] <-> proton [cytosol] + L-serine [cytosol]

375. Glucuronate transport in via proton symport Nw 1689 Acyl Glucuronide
   proton [extracellular space] + Nw 1689 Acyl Glucuronide [extracellular space] -> proton [cytosol] + Nw 1689 Acyl Glucuronide [cytosol]

376. beta-glucuronidase reaction product export Nw 1689 (N-Dealkylated Safinamide)
   Nw 1689 (N-Dealkylated Safinamide) [cytosol] -> Nw 1689 (N-Dealkylated Safinamide) [extracellular space]

377. Glucuronate transport in via proton symport Sulfathiazole Glucuronide
   proton [extracellular space] + Sulfathiazole Glucuronide [extracellular space] -> proton [cytosol] + Sulfathiazole Glucuronide [cytosol]

378. beta-glucuronidase reaction product export Sulfathiazole
   Sulfathiazole [cytosol] -> Sulfathiazole [extracellular space]

379. Glucuronate transport in via proton symport simvastatin-acyl-glucuronide
   proton [extracellular space] + simvastatin-acyl-glucuronide [extracellular space] -> proton [cytosol] + simvastatin-acyl-glucuronide [cytosol]

380. Glucuronate transport in via proton symport 2-Sulfamoylacetylphenol Glucuronide
   proton [extracellular space] + 2-Sulfamoylacetylphenol Glucuronide [extracellular space] -> proton [cytosol] + 2-Sulfamoylacetylphenol Glucuronide [cytosol]

381. beta-glucuronidase reaction product export 2-Sulfamoylacetylphenol
   2-Sulfamoylacetylphenol [cytosol] -> 2-Sulfamoylacetylphenol [extracellular space]

382. beta-glucuronidase reaction product export simvastatin dihydroxy acid form
   simvastatin dihydroxy acid form [cytosol] -> simvastatin dihydroxy acid form [extracellular space]

383. Glucuronate transport in via proton symport SN38 glucuronide
   proton [extracellular space] + SN38 glucuronide [extracellular space] -> proton [cytosol] + SN38 glucuronide [cytosol]

384. beta-glucuronidase reaction product export SN-38 (active metabolite of irinotecan)
   SN-38 [cytosol] -> SN-38 [extracellular space]

385. sulfate transport in via proton symport
   proton [extracellular space] + sulfate [extracellular space] <-> proton [cytosol] + sulfate [cytosol]

386. spermidine transport via ABC system, EC 3.6.3.31
   ATP [cytosol] + Water [cytosol] + Spermidine [extracellular space] -> ADP [cytosol] + proton [cytosol] + hydrogenphosphate [cytosol] + Spermidine [cytosol]
   Genes: SAG0086_RS111235 and SAG0086_RS111245 and unknown genes and SAG0086_RS111250 and SAG0086_RS111240 and unknown gene

387. Glucuronate transport in via proton symport Sulfinpyrazone Glucuronide
   proton [extracellular space] + Sulfinpyrazone Glucuronide [extracellular space] -> proton [cytosol] + Sulfinpyrazone Glucuronide [cytosol]

388. Glucuronate transport in via proton symport Sulfinpyrazone Sulfone Glucuronide
   proton [extracellular space] + Sulfinpyrazone Sulfone Glucuronide [extracellular space] -> proton [cytosol] + Sulfinpyrazone Sulfone Glucuronide [cytosol]

389. beta-glucuronidase reaction product export Sulfinpyrazone Sulfone
   Sulfinpyrazone Sulfone [cytosol] -> Sulfinpyrazone Sulfone [extracellular space]

390. beta-glucuronidase reaction product export Sulfinpyrazone
   Sulfinpyrazone [cytosol] -> Sulfinpyrazone [extracellular space]

391. Glucuronate transport in via proton symport Sitagliptin M3 (Ether Glucuronide Conjugate Of A Hydroxylated Derivative)
   proton [extracellular space] + Sitagliptin M3 (Ether Glucuronide Conjugate Of A Hydroxylated Derivative) [extracellular space] -> proton [cytosol] + Sitagliptin M3 (Ether Glucuronide Conjugate Of A Hydroxylated Derivative) [cytosol]

392. Glucuronate transport in via proton symport Sitagliptin M4 (N-Carbomyl Glucuronide Conjugate)
   proton [extracellular space] + Sitagliptin M4 (N-Carbomyl Glucuronide Conjugate) [extracellular space] -> proton [cytosol] + Sitagliptin M4 (N-Carbomyl Glucuronide Conjugate) [cytosol]

393. beta-glucuronidase reaction product export Sitagliptin
   Sitagliptin [cytosol] -> Sitagliptin [extracellular space]

394. Succinate transport via diffusion
   Succinate [cytosol] <-> Succinate [extracellular space]

395. sucrose transport via PEP:Pyr PTS, EC 2.7.1.69
   Phosphoenolpyruvate [cytosol] + Sucrose [extracellular space] -> Pyruvate [cytosol] + Sucrose 6-phosphate [cytosol]
   Genes: unknown gene and SAG0086_RS118470 and SAG0086_RS113410 and SAG0086_RS118470

396. Glucuronate transport in via proton symport S-4-Hydroxywarfarin Glucuronate
   S-4-Hydroxywarfarin Glucuronate [extracellular space] + proton [extracellular space] -> S-4-Hydroxywarfarin Glucuronate [cytosol] + proton [cytosol]

397. beta-glucuronidase reaction product export S-4-Hydroxywarfarin
   S-4-Hydroxywarfarin [cytosol] -> S-4-Hydroxywarfarin [extracellular space]

398. Glucuronate transport in via proton symport S-6-Hydroxywarfarin Glucuronate
   S-6-Hydroxywarfarin Glucuronate [extracellular space] + proton [extracellular space] -> S-6-Hydroxywarfarin Glucuronate [cytosol] + proton [cytosol]

399. beta-glucuronidase reaction product export S-6-Hydroxywarfarin
   S-6-Hydroxywarfarin [cytosol] -> S-6-Hydroxywarfarin [extracellular space]

400. Glucuronate transport in via proton symport N-(2-Methyl-3-Chlorophenyl)-Anthranilic Acid
   proton [extracellular space] + N-(2-Methyl-3-Chlorophenyl)-Anthranilic Acid [extracellular space] -> proton [cytosol] + N-(2-Methyl-3-Chlorophenyl)-Anthranilic Acid [cytosol]

401. Glucuronate transport in via proton symport Troglitazone Glucuronide
   proton [extracellular space] + Troglitazone Glucuronide [extracellular space] -> proton [cytosol] + Troglitazone Glucuronide [cytosol]

402. beta-glucuronidase reaction product export Troglitazone
   Troglitazone [cytosol] -> Troglitazone [extracellular space]

403. thiamine transport via ABC system
   ATP [cytosol] + Water [cytosol] + Thiamin [extracellular space] -> ADP [cytosol] + proton [cytosol] + hydrogenphosphate [cytosol] + Thiamin [cytosol]
   Genes: 1105276.3.1549.peg

404. L-threonine reversible transport via proton symport
   proton [extracellular space] + L-threonine [extracellular space] <-> proton [cytosol] + L-threonine [cytosol]

405. beta-glucuronidase reaction product export thiomethyl-sulphoxide-conjugate-acetaminophen
   thiomethyl-sulphoxide-conjugate-acetaminophen [cytosol] -> thiomethyl-sulphoxide-conjugate-acetaminophen [extracellular space]

406. beta-glucuronidase reaction product export Tolfenamic Acid 1A
   Tolfenamic Acid 1A [cytosol] -> Tolfenamic Acid 1A [extracellular space]

407. beta-glucuronidase reaction product export Tolfenamic Acid 1B
   Tolfenamic Acid 1B [cytosol] -> Tolfenamic Acid 1B [extracellular space]

408. beta-glucuronidase reaction product export Tolfenamic Acid 1X
   Tolfenamic Acid 1X [cytosol] -> Tolfenamic Acid 1X [extracellular space]

409. beta-glucuronidase reaction product export Tolfenamic Acid 2A
   Tolfenamic Acid 2A [cytosol] -> Tolfenamic Acid 2A [extracellular space]

410. beta-glucuronidase reaction product export Tolfenamic Acid 2
   Tolfenamic Acid 2 [cytosol] -> Tolfenamic Acid 2 [extracellular space]

411. beta-glucuronidase reaction product export Tolfenamic Acid 3
   Tolfenamic Acid 3 [cytosol] -> Tolfenamic Acid 3 [extracellular space]

412. beta-glucuronidase reaction product export Tolfenamic Acid 4
   Tolfenamic Acid 4 [cytosol] -> Tolfenamic Acid 4 [extracellular space]

413. Glucuronate transport in via proton symport N-(2-Hydroxymethyl-3-Chlorophenyl)-Anthranilic Acid
   proton [extracellular space] + N-(2-Hydroxymethyl-3-Chlorophenyl)-Anthranilic Acid [extracellular space] -> proton [cytosol] + N-(2-Hydroxymethyl-3-Chlorophenyl)-Anthranilic Acid [cytosol]

414. Glucuronate transport in via proton symport N-(2-Hydroxymethyl-3-Chloro-4-Hydroxyphenyl)-Anthranilic Acid
   proton [extracellular space] + N-(2-Hydroxymethyl-3-Chloro-4-Hydroxyphenyl)-Anthranilic Acid [extracellular space] -> proton [cytosol] + N-(2-Hydroxymethyl-3-Chloro-4-Hydroxyphenyl)-Anthranilic Acid [cytosol]

415. Glucuronate transport in via proton symport N-(2-Formyl-3-Chlorophenyl) Anthranilic Acid
   proton [extracellular space] + N-(2-Formyl-3-Chlorophenyl) Anthranilic Acid [extracellular space] -> proton [cytosol] + N-(2-Formyl-3-Chlorophenyl) Anthranilic Acid [cytosol]

416. Glucuronate transport in via proton symport Tolfenamic Acid M4A
   proton [extracellular space] + Tolfenamic Acid M4A [extracellular space] -> proton [cytosol] + Tolfenamic Acid M4A [cytosol]

417. Glucuronate transport in via proton symport N-(2-Methyl-3- Chloro-4-Hydroxyphenyl)-Anthranilic Acid
   proton [extracellular space] + N-(2-Methyl-3- Chloro-4-Hydroxyphenyl)-Anthranilic Acid [extracellular space] -> proton [cytosol] + N-(2-Methyl-3- Chloro-4-Hydroxyphenyl)-Anthranilic Acid [cytosol]

418. Glucuronate transport in via proton symport Tolfenamic Acid M5A
   proton [extracellular space] + Tolfenamic Acid M5A [extracellular space] -> proton [cytosol] + Tolfenamic Acid M5A [cytosol]

419. Glucuronate transport in via proton symport Tolfenamic Acid M5B
   proton [extracellular space] + Tolfenamic Acid M5B [extracellular space] -> proton [cytosol] + Tolfenamic Acid M5B [cytosol]

420. Glucuronate transport in via proton symport N-(2-Carboxy-3-Chlorophenyl)-Anthranilic Acid
   proton [extracellular space] + N-(2-Carboxy-3-Chlorophenyl)-Anthranilic Acid [extracellular space] -> proton [cytosol] + N-(2-Carboxy-3-Chlorophenyl)-Anthranilic Acid [cytosol]

421. Glucuronate transport in via proton symport N-(2-Methyl-3-Chloro-4-Metoxyphenyl)-Anthranilic Acid
   proton [extracellular space] + N-(2-Methyl-3-Chloro-4-Metoxyphenyl)-Anthranilic Acid [extracellular space] -> proton [cytosol] + N-(2-Methyl-3-Chloro-4-Metoxyphenyl)-Anthranilic Acid [cytosol]

422. beta-glucuronidase reaction product export Tolfenamic Acid
   Tolfenamic Acid [cytosol] -> Tolfenamic Acid [extracellular space]

423. Glucuronate transport in via proton symport Telmisartan Glucuronide
   proton [extracellular space] + Telmisartan Glucuronide [extracellular space] -> proton [cytosol] + Telmisartan Glucuronide [cytosol]

424. beta-glucuronidase reaction product export Telmisartan
   Telmisartan [cytosol] -> Telmisartan [extracellular space]

425. beta-glucuronidase reaction product export thiomethyl-conjugate-acetaminophen
   thiomethyl-conjugate-acetaminophen [cytosol] -> thiomethyl-conjugate-acetaminophen [extracellular space]

426. Glucuronate transport in via proton symport Tolcapone N-Acetyl Amino Glucuronide
   proton [extracellular space] + Tolcapone N-Acetyl Amino Glucuronide [extracellular space] -> proton [cytosol] + Tolcapone N-Acetyl Amino Glucuronide [cytosol]

427. beta-glucuronidase reaction product export Tolcapone N-Acetyl Amino Metabolite
   Tolcapone N-Acetyl Amino Metabolite [cytosol] -> Tolcapone N-Acetyl Amino Metabolite [extracellular space]

428. Glucuronate transport in via proton symport Tolcapone Amine Glucuronide
   proton [extracellular space] + Tolcapone Amine Glucuronide [extracellular space] -> proton [cytosol] + Tolcapone Amine Glucuronide [cytosol]

429. beta-glucuronidase reaction product export Tolcapone Amine Derivative
   Tolcapone Amine Derivative [cytosol] -> Tolcapone Amine Derivative [extracellular space]

430. Glucuronate transport in via proton symport Tolcapone 3-Beta-D-Glucuronide
   proton [extracellular space] + Tolcapone 3-Beta-D-Glucuronide [extracellular space] -> proton [cytosol] + Tolcapone 3-Beta-D-Glucuronide [cytosol]

431. beta-glucuronidase reaction product export Tolcapone?è
   Tolcapone [cytosol] -> Tolcapone [extracellular space]

432. beta-glucuronidase reaction product export Tempol Hydroxylamine
   Tempol Hydroxylamine [cytosol] -> Tempol Hydroxylamine [extracellular space]

433. Glucuronate transport in via proton symport Tempol 1-O-Glucuronide And 4-O-Glucoside
   proton [extracellular space] + Tempol 1-O-Glucuronide And 4-O-Glucoside [extracellular space] -> proton [cytosol] + Tempol 1-O-Glucuronide And 4-O-Glucoside [cytosol]

434. Glucuronate transport in via proton symport Tempol 4-O-Glucuronide
   proton [extracellular space] + Tempol 4-O-Glucuronide [extracellular space] -> proton [cytosol] + Tempol 4-O-Glucuronide [cytosol]

435. beta-glucuronidase reaction product export Tempol 4-O-Glucoside
   Tempol 4-O-Glucoside [cytosol] -> Tempol 4-O-Glucoside [extracellular space]

436. trehalose transport via PEP:Pyr PTS, EC 2.7.1.69
   Phosphoenolpyruvate [cytosol] + Trehalose [extracellular space] -> Pyruvate [cytosol] + alpha,alpha-Trehalose 6-phosphate [cytosol]
   Genes: SAG0086_RS113410 and SAG0086_RS117520 and unknown gene and SAG0086_RS117520

437. L-tryptophan reversible transport via proton symport
   proton [extracellular space] + L-tryptophan [extracellular space] <-> proton [cytosol] + L-tryptophan [cytosol]

438. Glucuronate transport in via proton symport thiomethyl-sulphoxide-acetaminophen-glucuronide
   proton [extracellular space] + thiomethyl-sulphoxide-acetaminophen-glucuronide [extracellular space] -> proton [cytosol] + thiomethyl-sulphoxide-acetaminophen-glucuronide [cytosol]

439. L-tyrosine reversible transport via proton symport
   proton [extracellular space] + L-tyrosine [extracellular space] <-> proton [cytosol] + L-tyrosine [cytosol]

440. uracil transport in via proton symport
   proton [extracellular space] + uracil [extracellular space] -> proton [cytosol] + uracil [cytosol]
   Genes: WP_000174081.1 or SAG0086_RS111085

441. L-valine transport via ABC system
   ATP [cytosol] + Water [cytosol] + L-valine [extracellular space] -> ADP [cytosol] + proton [cytosol] + hydrogenphosphate [cytosol] + L-valine [cytosol]
   Genes: 1105276.3.967_22.peg or 1105276.3.968_23.peg or 1105276.3.969_26.peg or 1105276.3.970_25.peg or 1105276.3.971_24.peg

442. L-Valine Transport via Diffusion (Extracellular to Cytosol)
   L-valine [extracellular space] <-> L-valine [cytosol]
   Genes: 1105276.3.988_29.peg

443. L valine transport in via proton symport
   proton [extracellular space] + L-valine [extracellular space] -> proton [cytosol] + L-valine [cytosol]
   Genes: SAG0086_RS114350 or SAG0086_RS116540

444. L-Valine Transport in via Sodium Symport
   Sodium [extracellular space] + L-valine [extracellular space] -> Sodium [cytosol] + L-valine [cytosol]
   Genes: 1105276.3.916_27.peg

445. xanthine transport in via proton symport
   proton [extracellular space] + Xanthine [extracellular space] -> proton [cytosol] + Xanthine [cytosol]
   Genes: 1105276.3.1982.peg

446. Major Facilitator(MFS) TCDB:2.A.1.14.6
   Chloride [extracellular space] <-> Chloride [cytosol]
   Genes: SAG0086_RS110885 or SAG0086_RS120395

447. Transport of 1,4-Dihydroxy-2-naphthoate, hypothetical reaction
   1,4-Dihydroxy-2-naphthoate [extracellular space] <-> 1,4-Dihydroxy-2-naphthoate [cytosol]

448. cadmium transport out via antiport, reversible
   Cadmium [cytosol] + proton [extracellular space] + potassium [extracellular space] <-> Cadmium [extracellular space] + proton [cytosol] + potassium [cytosol]
   Genes: SAG0086_RS117285

449. potassium transport via uniport reversible (facilitated diffusion)
   potassium [extracellular space] <-> potassium [cytosol]

450. potassium proton antiporter irreversible
   proton [extracellular space] + potassium [cytosol] -> proton [cytosol] + potassium [extracellular space]
   Genes: (SAG0086_RS116325 or SAG0086_RS116510) or (SAG0086_RS116320 or SAG0086_RS116515)

451. Zinc transport out via antiport
   proton [extracellular space] + potassium [extracellular space] + Zinc [cytosol] <-> proton [cytosol] + potassium [cytosol] + Zinc [extracellular space]
   Genes: SAG0086_RS117285

452. zinc transport via ABC system, EC 3.6.3.5
   ATP [cytosol] + Water [cytosol] + Zinc [extracellular space] -> ADP [cytosol] + proton [cytosol] + hydrogenphosphate [cytosol] + Zinc [cytosol]
   Genes: SAG0086_RS117950 and unknown gene and SAG0086_RS117955

453. Copper transport via ABC system, EC 3.6.3.4
   ATP [cytosol] + Cu2+ [extracellular space] + Water [cytosol] -> ADP [cytosol] + Cu2+ [cytosol] + proton [cytosol] + hydrogenphosphate [cytosol]
   Genes: SAG0086_RS118225

454. Copper export via ATPase, EC 3.6.3, 3.6.3.4
   ATP [cytosol] + Cu2+ [cytosol] + Water [cytosol] -> ADP [cytosol] + Cu2+ [extracellular space] + proton [cytosol] + hydrogenphosphate [cytosol]
   Genes: SAG0086_RS118225

455. Glucuronate transport in via proton symport Hesperetin 3-O-Glucuronide (Aglycone Of Hesperidin)
   proton [extracellular space] + Hesperetin 3-O-Glucuronide (Aglycone Of Hesperidin) [extracellular space] -> proton [cytosol] + Hesperetin 3-O-Glucuronide (Aglycone Of Hesperidin) [cytosol]

456. beta-glucuronidase reaction product export Hesperetin 3-O-Glucuronide (Aglycone Of Hesperidin)
   Hesperetin 3-O-Glucuronide (Aglycone Of Hesperidin) [cytosol] -> Hesperetin 3-O-Glucuronide (Aglycone Of Hesperidin) [extracellular space]

457. Glucuronate transport in via proton symport Hesperetin 7-O-Glucuronide (Aglycone Of Hesperidin)
   proton [extracellular space] + Hesperetin 7-O-Glucuronide (Aglycone Of Hesperidin) [extracellular space] -> proton [cytosol] + Hesperetin 7-O-Glucuronide (Aglycone Of Hesperidin) [cytosol]

458. beta-glucuronidase reaction product export Hesperetin 7-O-Glucuronide (Aglycone Of Hesperidin)
   Hesperetin 7-O-Glucuronide (Aglycone Of Hesperidin) [cytosol] -> Hesperetin 7-O-Glucuronide (Aglycone Of Hesperidin) [extracellular space]

459. magnesium transport via ABC system, EC 3.6.3.2
   ATP [cytosol] + Water [cytosol] + magnesium [extracellular space] -> ADP [cytosol] + proton [cytosol] + magnesium [cytosol] + hydrogenphosphate [cytosol]

460. magnesium transport in/out via permease (no H+)
   magnesium [cytosol] <-> magnesium [extracellular space]
   Genes: (QOR44_RS04195 or WP_000812121.1) or (SAG0086_RS119950 or SAG0086_RS113070 or SAG0086_RS118540)

461. D-ribose transport out via ABC system
   ATP [cytosol] + Water [cytosol] + D-ribose [cytosol] -> ADP [cytosol] + proton [cytosol] + hydrogenphosphate [cytosol] + D-ribose [extracellular space]
   Genes: SAG0086_RS115510 and SAG0086_RS115515 and SAG0086_RS115505 and SAG0086_RS115500

462. D-ribose transport via ABC system, EC 3.6.3.17
   ATP [cytosol] + Water [cytosol] + D-ribose [extracellular space] -> ADP [cytosol] + proton [cytosol] + hydrogenphosphate [cytosol] + D-ribose [cytosol]
   Genes: SAG0086_RS115505 and SAG0086_RS115515 and SAG0086_RS115510 and SAG0086_RS115500

463. Glucuronate transport in via proton symport N-(2-Methyl-3-Chloro-5-Hydroxyphenyl)-Anthranilic Acid
   proton [extracellular space] + N-(2-Methyl-3-Chloro-5-Hydroxyphenyl)-Anthranilic Acid [extracellular space] -> proton [cytosol] + N-(2-Methyl-3-Chloro-5-Hydroxyphenyl)-Anthranilic Acid [cytosol]

464. beta-glucuronidase reaction product export N-(2-Methyl-3-Chloro-5-Hydroxyphenyl)-Anthranilic Acid
   N-(2-Methyl-3-Chloro-5-Hydroxyphenyl)-Anthranilic Acid [cytosol] -> N-(2-Methyl-3-Chloro-5-Hydroxyphenyl)-Anthranilic Acid [extracellular space]

Subsystem: Transport, extracellular